One subsystem of filtered-Reactions.tbl (DriesClose/Validation-PaRMMoSaHN), a genome-scale metabolic model of an organism or community that the file does not name: 5 reactions and 3 genes.

1. S-Adenosyl-L-methionine:unsaturated-phospholipid methyltransferase (cyclizing), EC 2.1.1.79
   S-Adenosyl-L-methionine + Phospholipid olefinic fatty acid → H+ + S-Adenosyl-homocysteine + Phospholipid cyclopropane fatty acid  (cytosol)
   Genes: EGBHEG_03665 or EGBHEG_06225 or EGBHEG_10805

2. cyclopropane fatty acid synthase (Phosphatidylethanolamine, n-C16:0), EC 2.1.1.79
   2 S-Adenosyl-L-methionine + phosphatidylethanolamine dihexadec-9enoyl → 3 H+ + 2 S-Adenosyl-homocysteine + cyclopropane phosphatidylethanolamine dihexadec-9,10-cyclo-anoyl  (cytosol)
   Genes: EGBHEG_03665 or EGBHEG_06225 or EGBHEG_10805

3. cyclopropane fatty acid synthase (Phosphatidylglycerol, n-C16:0), EC 2.1.1.79
   2 S-Adenosyl-L-methionine + Phosphatidylglycerol dihexadec-9-enoyl → 2 H+ + 2 S-Adenosyl-homocysteine + cyclopropane phosphatidylglycerol dihexadec-9,10-cyclo-anoyl  (cytosol)
   Genes: EGBHEG_03665 or EGBHEG_06225 or EGBHEG_10805

4. cyclopropane fatty acid synthase (Phosphatidylethanolamine, n-C18:0), EC 2.1.1.79
   2 S-Adenosyl-L-methionine + phosphatidylethanolamine dioctadec-11-enoyl → 3 H+ + 2 S-Adenosyl-homocysteine + cyclopropane phosphatidylethanolamine dioctadec-11,12-cyclo-anoyl  (cytosol)
   Genes: EGBHEG_03665 or EGBHEG_06225 or EGBHEG_10805

5. cyclopropane fatty acid synthase (Phosphatidylglycerol, n-C18:0), EC 2.1.1.79
   2 S-Adenosyl-L-methionine + Phosphatidylglycerol dioctadec-11-enoyl → 2 H+ + 2 S-Adenosyl-homocysteine + cyclopropane phosphatidylglycerol dioctadec-11,12-cyclo-anoyl  (cytosol)
   Genes: EGBHEG_03665 or EGBHEG_06225 or EGBHEG_10805

Subsystem: cyclopropane fatty acid (CFA) biosynthesis